6-gingerol analog biosynthesis (engineered) in an organism or community that the file does not name
Subsystem of Prokaryote_Universal (emmamglass/reconstructor), a genome-scale metabolic model of an organism or community that the file does not name. It holds 3 reactions.
The model file names no subsystems; reactions are grouped by the subsystem or pathway that their identifiers have in BiGG, VMH, KEGG or MetaCyc, so a group may be only a fragment of its pathway.

1. rxn42868_c
   (R)-3-Hydroxycapryloyl-CoA <-> H2O + (2E)-Octenoyl-CoA  (cytosol)

2. rxn46711_c
   NAD + (R)-3-Hydroxycapryloyl-CoA <-> NADH + H+ + 3-Oxooctanoyl-CoA  (cytosol)

3. RXN-12668 (rxn23094_c), EC 2.3.1.-
   H2O + 4-Coumaroyl-CoA + 3-Oxooctanoyl-CoA -> 2 CoA + CO2 + 1-(4-Hydroxyphenyl)-1-decene-3,5-dione  (cytosol)